AGORA2 Mycobacterium avium subsp avium ATCC 25291, a genome-scale metabolic model of Mycobacterium avium subsp avium ATCC 25291: subsystems with one or two reactions
Reactions are grouped by the subsystem they have in other AGORA2 strains.

1. 2-Dehydro-3-deoxy-L-arabinonate hydro-lyase, EC 4.2.1.43
   2-Dehydro-3-deoxy-L-pentonate => 2,5-Dioxopentanoate + H2O  (cytoplasm)
   Genes: g.2261.peg.1832
2. galactarate dehydratase, EC 4.2.1.42
   D-Galactarate => 5-Dehydro-4-deoxy-D-glucarate + H2O  (cytoplasm)
   Genes: g.2261.peg.3808
Subsystem: Ascorbate and aldarate metabolism

1. 4 hydroxybenzoate carboxy lyase phenol forming
   4-hydroxybenzoate + H+ <=> CO2 + Phenol  (cytoplasm)
   Genes: g.2261.peg.3941
Subsystem: Aminobenzoate degradation

1. Cytochrome Cbb3 oxidase (Ubiquinol), EC 1.10.3.10
   4 H+ [cytoplasm] + 0.5 O2 [cytoplasm] + Ubiquinol-8 [cytoplasm] => H2O [cytoplasm] + 4 H+ [extracellular] + Ubiquinone-8 [cytoplasm]
   Genes: 553481.3.peg.1933 and 553481.3.peg.1941 and 553481.3.peg.3298
2. Inorganic Diphosphatase, EC 3.6.1.1
   H2O + Diphosphate => H+ + 2 phosphate  (cytoplasm)
   Genes: g.2261.peg.3051
Subsystem: Oxidative phosphorylation

1. Glucose-1-Phosphate Thymidylyltransferase, EC 2.7.7.24
   dTTP + D-Glucose 1-phosphate + H+ => dTDP-glucose(2-) + Diphosphate  (cytoplasm)
   Genes: g.2261.peg.3521
2. DTDPglucose 4, 6-Dehydratase, EC 4.2.1.46
   dTDP-glucose(2-) => dTDP-4-dehydro-6-deoxy-alpha-D-glucose(2-) + H2O  (cytoplasm)
   Genes: g.2261.peg.3808
Subsystem: Nucleotide sugar metabolism

1. glutamyl-tRNA reductase, EC 1.2.1.70
   L-Glutamyl-tRNA(Glu) + H+ + NADPH => L-Glutamate 1-semialdehyde + NADP+ + tRNA (Glu)  (cytoplasm)
   Genes: g.2261.peg.3180
2. Glutamyl-tRNA synthetase, EC 6.1.1.17
   ATP + L-glutamate + tRNA (Glu) => AMP + L-Glutamyl-tRNA(Glu) + Diphosphate  (cytoplasm)
   Genes: g.2261.peg.2356
Subsystem: tRNA Charging

1. GTP Cyclohydrolase I, EC 3.5.4.16
   GTP + H2O => 7,8-dihydroneopterin 3-triphosphate(4-) + Formate + H+  (cytoplasm)
   Genes: 553481.3.peg.150
2. Tetrahydrobiopterin-4A-Carbinolamine Dehydratase
   4a-hydroxytetrahydrobiopterin => 6,7-dihydrobiopterin + H2O  (cytoplasm)
   Genes: g.2261.peg.101
Subsystem: Tetrahydrobiopterin metabolism

1. Carboxylic Acid Dissociation, EC 4.2.1.1
   CO2 + H2O <=> H+ + Bicarbonate  (cytoplasm)
   Genes: g.2261.peg.4292 or g.2261.peg.767
2. Peroxidase (Multiple Substrates), EC 1.11.1.21, 1.11.1.6, 1.11.1.7
   Hydrogen peroxide + methanol => formaldehyde + 2 H2O  (cytoplasm)
   Genes: g.2261.peg.1197 or g.2261.peg.2772 or g.2261.peg.3820 or g.2261.peg.2812 or g.2261.peg.3538 or g.2261.peg.1490 or g.2261.peg.1490
Subsystem: Miscellaneous

1. isochorismatase, EC 3.3.2.1
   H2O + Isochorismate => 2,3-Dihydro-2,3-dihydroxybenzoate + Pyruvate  (cytoplasm)
   Genes: g.2261.peg.191 or g.2261.peg.835
Subsystem: Biosynthesis of siderophore group nonribosomal peptides

1. Isopentenyl-Diphosphate D-Isomerase, EC 5.3.3.2
   Isopentenyl diphosphate <=> Dimethylallyl diphosphate  (cytoplasm)
   Genes: g.2261.peg.2259 or g.2261.peg.2048
2. Mevalonate Kinase (ATP) Cytosol
   ATP + (R)-mevalonate => (R)-5-phosphonatomevalonate(3-) + ADP + H+  (cytoplasm)
   Genes: g.2261.peg.4281
Subsystem: Squalene and cholesterol synthesis

1. 3-Sulfoalanine Carboxy-Lyase, EC 4.1.1.15, 4.1.1.29
   L-cysteate(1-) + H+ => CO2 + Taurine  (cytoplasm)
   Genes: g.2261.peg.806
Subsystem: Taurine and hypotaurine metabolism

1. Sialidase, Cytosol (Neu2)
   GT1b + H2O => N-acetylneuraminate + GD1b  (cytoplasm)
   Genes: g.2261.peg.3875
Subsystem: O-glycan degradation

1. Retinol Dehydrogenase (All-Trans), EC 1.1.1.1, 1.1.1.105
   NAD+ + All-trans-Retinol <=> H+ + NADH + All-trans-Retinal  (cytoplasm)
   Genes: g.2261.peg.4 or g.2261.peg.1543 or g.2261.peg.3225 or g.2261.peg.2265 or g.2261.peg.3799 or g.2261.peg.1857 or g.2261.peg.552 or g.2261.peg.4095
Subsystem: Vitamin A metabolism

1. Palmitoyl Coenzyme A Hydrolase
   choloyl-CoA(4-) + H2O => Cholate + CoA + H+  (cytoplasm)
   Genes: g.2261.peg.281
2. Alcohol Dehydrogenase Bile Acid Biosynthesis
   NAD+ + 5beta-cholestane-3alpha,7alpha,26-triol <=> H+ + NADH + 3alpha,7alpha-dihydroxy-5beta-cholestan-26-al  (cytoplasm)
   Genes: g.2261.peg.2265 or g.2261.peg.3799 or g.2261.peg.4 or g.2261.peg.1543 or g.2261.peg.3225 or g.2261.peg.552 or g.2261.peg.4095 or g.2261.peg.1857
Subsystem: Bile acid synthesis

1. Sedoheptulose 1,7-bisphosphate 1-phosphohydrolase
   H2O + Sedoheptulose 1,7-bisphosphate => phosphate + Sedoheptulose 7-phosphate  (cytoplasm)
   Genes: g.2261.peg.2042
Subsystem: Carbon fixation in photosynthetic organisms

1. sucrose hydrolyzing enzyme, EC 3.2.1.26
   H2O + Sucrose => D-Fructose + D-glucose  (cytoplasm)
   Genes: g.2261.peg.3400
Subsystem: Plant polysaccharide degradation

1. Peptide-methionine thioredoxin-disulfide S-oxidoreductase
   H2O + Peptide-L-methionine + Oxidized thioredoxin <=> Peptide-L-methionine (R)-S-oxide + Reduced thioredoxin  (cytoplasm)
   Genes: g.2261.peg.2884
Subsystem: Others

1. ATP:Pantothenate 4-Phosphotransferase, EC 2.7.1.33
   N-[(R)-pantothenoyl]-L-cysteinate + ATP <=> N-((R)-4-Phosphopantothenoyl)-L-cysteine + ADP + H+  (cytoplasm)
   Genes: g.2261.peg.131
Subsystem: CoA catabolism